One subsystem of KBase model GCF_001729485.1, a genome-scale metabolic model of Streptomyces lydicus: 3 reactions and 4 genes.
The model file names no subsystems; reactions are grouped by the subsystem or pathway that their identifiers have in BiGG, VMH, KEGG or MetaCyc, so a group may be only a fragment of its pathway.

- 5-Carboxymethyl-2-hydroxymuconate <=> 5-Carboxy-2-oxohept-3-enedioate in the cytosol. 5-Carboxymethyl-2-hydroxymuconate delta2,delta4-2-oxo,delta3-isomerase (EC 5.3.3.10), encoded by SL103_RS28130 and SL103_RS05085.
- H+ + L-Tyrosine => CO2 + Tyramine in the cytosol. L-tyrosine carboxy-lyase (tyramine-forming) (EC 4.1.1.25, 4.1.1.28), encoded by SL103_RS05030.
- H2O + O2 + Tyramine => NH3 + H2O2 + 4-Hydroxyphenylacetaldehyde in the cytosol. Tyramine:oxygen oxidoreductase(deaminating)(flavin-containing) (EC 1.4.3.21, 1.4.3.4, 1.4.3.6), encoded by SL103_RS25890.

Subsystem: Tyrosine metabolism